Organism: Escherichia coli
Category: Metabolic

Summary:
Phospholipids are membrane components in E. coli. The major phospholipids of E. coli are phosphatidylethanolamine, phosphatidylglycerol and cardiolipin. All phospholipids contain sn-glycerol-3-phosphate esterified with fatty acids at the sn-1 and sn-2 positions. The reaction starts from a glycerone phosphate (dihydroxyacetone phosphate) produced in glycolysis. The glycerone phosphate is transformed to a sn-glycerol 3-phosphate (glycerol 3 phosphate) by NADPH driven glycerol-3-phosphate dehydrogenase. Sn-glycerol 3-phosphate is transformed to a 1-acyl-sn-glycerol 3-phosphate(1-oleyl-2-lyso-phosphatidate , 1-palmitoylglycerol 3-phosphate , 1-stearoyl-sn-glycerol 3-phosphate). This can be achieve by a sn-glycerol-3-phosphate 1-0-acyltransferase that interacts either with a long-chain acyl-CoA or with an acyl-[acp]. The 1-acyl-sn-glycerol 3-phosphate is transformed into a 1,2-diacyl-sn-glycerol 3-phosphate through a 1-acylglycerol-3-phosphate O-acyltransferase. This compound is then converted into a CPD-diacylglycerol through a CTP (phosphatidate cytididyltransferase. CPD-diacylglycerol can be transformed either to a L-1-phosphatidylserine or a L-1-phosphatidylglycerol-phosphate through a phosphatidylserine synthase or a phosphatidylglycerophosphate synthase respectively. The L-1-phosphatidylserine transforms into L-1-phosphatidylethanolamine through a phosphatidylserine decarboxylase, o the other hand L-1-phosphatidylglycerol-phosphate gets transformed into a L-1-phosphatidyl-glycerol through a phosphatidylglycerophosphatase. These 2 products combines produce a cardiolipin and a ethanolamine. The L-1 phosphatidyl-glycerol can also interact with cardiolipin synthase resulting in a glycerol and a cardiolipin.

References:
PMID 26443744

Pathway: Phospholipid Biosynthesis CL(14:1(9Z)/15:0/15:1(9Z)/22:1(11Z)) (PW760022)